Tetrahydrobiopterin metabolism in Neisseria sicca C2010005502
Subsystem of AGORA2 Neisseria sicca C2010005502, a genome-scale metabolic model of Neisseria sicca C2010005502, version 2.01. It holds 3 reactions and 4 genes.
Reactions are grouped by the subsystem they have in other AGORA2 strains.

- 6,7-dihydrobiopterin + H+ + NADH => NAD+ + 5,6,7,8-tetrahydrobiopterin in the cytoplasm. 6, 7-Dihydropteridine Reductase (EC 1.5.1.34), encoded by DBZ16_RS01960 or DBZ16_RS11810 or DBZ16_RS09015. MetaNetX MNXR97436.
- GTP + H2O => 7,8-dihydroneopterin 3-triphosphate(4-) + Formate + H+ in the cytoplasm. GTP Cyclohydrolase I (EC 3.5.4.16), encoded by DBZ16_RS03775. Rhea 17476; KEGG R00424; MetaNetX MNXR100453.
- 6,7-dihydrobiopterin + H+ + NADPH => NADP+ + 5,6,7,8-tetrahydrobiopterin in the cytoplasm. NADPH:6, 7-Dihydropteridine Oxidoreductase Ec:1.5.1.34, encoded by DBZ16_RS01960 or DBZ16_RS09015 or DBZ16_RS11810. MetaNetX MNXR105334.

Genes: DBZ16_RS01960, DBZ16_RS11810, DBZ16_RS09015, DBZ16_RS03775